Pathway: Metabolic pathways - Actinomycetospora sp. NBC_00405 (part 1 of 9)
KEGG pathway acty01100
Organism: Actinomycetospora sp. NBC_00405 (Prokaryotes > Bacteria > Actinomycetota > Actinomycetospora)
Derived from the reference map by orthology, which does not show that the pathway is active here.
Class: Pathway map

beta-Oxidation (module M00087, complete in this genome)
1. Palmitoyl-CoA <=> trans-Hexadec-2-enoyl-CoA. Palmitoyl-CoA + FAD <=> trans-Hexadec-2-enoyl-CoA + FADH2 (R01279, EC 1.3.3.6, 1.3.8.7, 1.3.8.8). Catalysed by acyl-CoA oxidase: OG774_16485; acyl-CoA dehydrogenase: OG774_01015, OG774_01030, OG774_02335, OG774_06180, OG774_15215, OG774_16570, OG774_23340, OG774_26305, OG774_28245; long-chain-acyl-CoA dehydrogenase: OG774_24340.
2. trans-Hexadec-2-enoyl-CoA <=> (S)-3-Hydroxyhexadecanoyl-CoA. (S)-3-Hydroxyhexadecanoyl-CoA <=> trans-Hexadec-2-enoyl-CoA + H2O (R04738, EC 4.2.1.17). Catalysed by enoyl-CoA hydratase: OG774_11580, OG774_24190; 3-hydroxyacyl-CoA dehydrogenase / enoyl-CoA hydratase / 3-hydroxybutyryl-CoA epimerase: OG774_24305.
3. (S)-3-Hydroxyhexadecanoyl-CoA <=> 3-Oxopalmitoyl-CoA. (S)-3-Hydroxyhexadecanoyl-CoA + NAD+ <=> 3-Oxopalmitoyl-CoA + NADH + H+ (R04737, EC 1.1.1.35). Catalysed by 3-hydroxyacyl-CoA dehydrogenase / enoyl-CoA hydratase / 3-hydroxybutyryl-CoA epimerase: OG774_24305.
4. 3-Oxopalmitoyl-CoA <=> Tetradecanoyl-CoA + Acetyl-CoA. Tetradecanoyl-CoA + Acetyl-CoA <=> CoA + 3-Oxopalmitoyl-CoA (R03991, EC 2.3.1.16). Catalysed by acetyl-CoA acyltransferase: OG774_14245.
5. Tetradecanoyl-CoA <=> trans-Tetradec-2-enoyl-CoA. Tetradecanoyl-CoA + FAD <=> trans-Tetradec-2-enoyl-CoA + FADH2 (R03990, EC 1.3.3.6, 1.3.8.7, 1.3.8.8). Catalysed by acyl-CoA oxidase: OG774_16485; acyl-CoA dehydrogenase: OG774_01015, OG774_01030, OG774_02335, OG774_06180, OG774_15215, OG774_16570, OG774_23340, OG774_26305, OG774_28245; long-chain-acyl-CoA dehydrogenase: OG774_24340.
6. trans-Tetradec-2-enoyl-CoA <=> (S)-3-Hydroxytetradecanoyl-CoA. (S)-3-Hydroxytetradecanoyl-CoA <=> trans-Tetradec-2-enoyl-CoA + H2O (R04740, EC 4.2.1.17). Catalysed by enoyl-CoA hydratase: OG774_11580, OG774_24190; 3-hydroxyacyl-CoA dehydrogenase / enoyl-CoA hydratase / 3-hydroxybutyryl-CoA epimerase: OG774_24305.
7. (S)-3-Hydroxytetradecanoyl-CoA <=> 3-Oxotetradecanoyl-CoA. (S)-3-Hydroxytetradecanoyl-CoA + NAD+ <=> 3-Oxotetradecanoyl-CoA + NADH (R04739, EC 1.1.1.35). Catalysed by 3-hydroxyacyl-CoA dehydrogenase / enoyl-CoA hydratase / 3-hydroxybutyryl-CoA epimerase: OG774_24305.
8. 3-Oxotetradecanoyl-CoA <=> Lauroyl-CoA + Acetyl-CoA. Lauroyl-CoA + Acetyl-CoA <=> CoA + 3-Oxotetradecanoyl-CoA (R03858, EC 2.3.1.16). Catalysed by acetyl-CoA acyltransferase: OG774_14245.
9. Lauroyl-CoA <=> 2-trans-Dodecenoyl-CoA. Lauroyl-CoA + FAD <=> 2-trans-Dodecenoyl-CoA + FADH2 (R03857, EC 1.3.3.6, 1.3.8.7, 1.3.8.8). Catalysed by acyl-CoA oxidase: OG774_16485; acyl-CoA dehydrogenase: OG774_01015, OG774_01030, OG774_02335, OG774_06180, OG774_15215, OG774_16570, OG774_23340, OG774_26305, OG774_28245; long-chain-acyl-CoA dehydrogenase: OG774_24340.
10. 2-trans-Dodecenoyl-CoA <=> (S)-3-Hydroxydodecanoyl-CoA. (S)-3-Hydroxydodecanoyl-CoA <=> 2-trans-Dodecenoyl-CoA + H2O (R04170, EC 4.2.1.17). Catalysed by enoyl-CoA hydratase: OG774_11580, OG774_24190; 3-hydroxyacyl-CoA dehydrogenase / enoyl-CoA hydratase / 3-hydroxybutyryl-CoA epimerase: OG774_24305.
11. (S)-3-Hydroxydodecanoyl-CoA <=> 3-Oxododecanoyl-CoA. (S)-3-Hydroxydodecanoyl-CoA + NAD+ <=> 3-Oxododecanoyl-CoA + NADH + H+ (R04741, EC 1.1.1.35). Catalysed by 3-hydroxyacyl-CoA dehydrogenase / enoyl-CoA hydratase / 3-hydroxybutyryl-CoA epimerase: OG774_24305.
12. 3-Oxododecanoyl-CoA <=> Decanoyl-CoA + Acetyl-CoA. Decanoyl-CoA + Acetyl-CoA <=> CoA + 3-Oxododecanoyl-CoA (R04742, EC 2.3.1.16). Catalysed by acetyl-CoA acyltransferase: OG774_14245.
13. Decanoyl-CoA <=> trans-Dec-2-enoyl-CoA. Decanoyl-CoA + FAD <=> trans-Dec-2-enoyl-CoA + FADH2 (R04754, EC 1.3.3.6, 1.3.8.7, 1.3.8.8). Catalysed by acyl-CoA oxidase: OG774_16485; acyl-CoA dehydrogenase: OG774_01015, OG774_01030, OG774_02335, OG774_06180, OG774_15215, OG774_16570, OG774_23340, OG774_26305, OG774_28245; long-chain-acyl-CoA dehydrogenase: OG774_24340.
14. trans-Dec-2-enoyl-CoA <=> (S)-Hydroxydecanoyl-CoA. (S)-Hydroxydecanoyl-CoA <=> trans-Dec-2-enoyl-CoA + H2O (R04744, EC 4.2.1.17). Catalysed by enoyl-CoA hydratase: OG774_11580, OG774_24190; 3-hydroxyacyl-CoA dehydrogenase / enoyl-CoA hydratase / 3-hydroxybutyryl-CoA epimerase: OG774_24305.
15. (S)-Hydroxydecanoyl-CoA <=> 3-Oxodecanoyl-CoA. Reaction R04743. No gene is listed for this step.
16. 3-Oxodecanoyl-CoA <=> Octanoyl-CoA + Acetyl-CoA. Octanoyl-CoA + Acetyl-CoA <=> CoA + 3-Oxodecanoyl-CoA (R03778, EC 2.3.1.16). Catalysed by acetyl-CoA acyltransferase: OG774_14245.
17. Octanoyl-CoA <=> trans-Oct-2-enoyl-CoA. Octanoyl-CoA + FAD <=> trans-Oct-2-enoyl-CoA + FADH2 (R03777, EC 1.3.3.6, 1.3.8.7, 1.3.8.8). Catalysed by acyl-CoA oxidase: OG774_16485; acyl-CoA dehydrogenase: OG774_01015, OG774_01030, OG774_02335, OG774_06180, OG774_15215, OG774_16570, OG774_23340, OG774_26305, OG774_28245; long-chain-acyl-CoA dehydrogenase: OG774_24340.
18. trans-Oct-2-enoyl-CoA <=> (S)-3-Hydroxyoctanoyl-CoA. (S)-3-Hydroxyoctanoyl-CoA <=> trans-Oct-2-enoyl-CoA + H2O (R04746, EC 4.2.1.17). Catalysed by enoyl-CoA hydratase: OG774_11580, OG774_24190; 3-hydroxyacyl-CoA dehydrogenase / enoyl-CoA hydratase / 3-hydroxybutyryl-CoA epimerase: OG774_24305.
19. (S)-3-Hydroxyoctanoyl-CoA <=> 3-Oxooctanoyl-CoA. (S)-3-Hydroxyoctanoyl-CoA + NAD+ <=> 3-Oxooctanoyl-CoA + NADH + H+ (R04745, EC 1.1.1.35). Catalysed by 3-hydroxyacyl-CoA dehydrogenase / enoyl-CoA hydratase / 3-hydroxybutyryl-CoA epimerase: OG774_24305.
20. 3-Oxooctanoyl-CoA <=> Hexanoyl-CoA + Acetyl-CoA. Hexanoyl-CoA + Acetyl-CoA <=> CoA + 3-Oxooctanoyl-CoA (R04747, EC 2.3.1.16). Catalysed by acetyl-CoA acyltransferase: OG774_14245.
21. Hexanoyl-CoA <=> trans-Hex-2-enoyl-CoA. Hexanoyl-CoA + FAD <=> trans-Hex-2-enoyl-CoA + FADH2 (R04751, EC 1.3.3.6, 1.3.8.7, 1.3.8.8). Catalysed by acyl-CoA oxidase: OG774_16485; acyl-CoA dehydrogenase: OG774_01015, OG774_01030, OG774_02335, OG774_06180, OG774_15215, OG774_16570, OG774_23340, OG774_26305, OG774_28245; long-chain-acyl-CoA dehydrogenase: OG774_24340.
22. trans-Hex-2-enoyl-CoA <=> (S)-Hydroxyhexanoyl-CoA. (S)-Hydroxyhexanoyl-CoA <=> trans-Hex-2-enoyl-CoA + H2O (R04749, EC 4.2.1.17). Catalysed by enoyl-CoA hydratase: OG774_11580, OG774_24190; 3-hydroxyacyl-CoA dehydrogenase / enoyl-CoA hydratase / 3-hydroxybutyryl-CoA epimerase: OG774_24305.
23. (S)-Hydroxyhexanoyl-CoA <=> 3-Oxohexanoyl-CoA. (S)-Hydroxyhexanoyl-CoA + NAD+ <=> 3-Oxohexanoyl-CoA + NADH + H+ (R04748, EC 1.1.1.35). Catalysed by 3-hydroxyacyl-CoA dehydrogenase / enoyl-CoA hydratase / 3-hydroxybutyryl-CoA epimerase: OG774_24305.
24. 3-Oxohexanoyl-CoA <=> Butanoyl-CoA + Acetyl-CoA. Acetyl-CoA + Butanoyl-CoA <=> CoA + 3-Oxohexanoyl-CoA (R01177, EC 2.3.1.16, 2.3.1.9). Catalysed by acetyl-CoA C-acetyltransferase: OG774_13285, OG774_14875, OG774_16350, OG774_16495, OG774_24310, OG774_26715; acetyl-CoA acyltransferase: OG774_14245.
25. Butanoyl-CoA <=> Crotonoyl-CoA. Butanoyl-CoA + FAD <=> FADH2 + Crotonoyl-CoA (R01175, EC 1.3.3.6, 1.3.8.7). Catalysed by acyl-CoA oxidase: OG774_16485; acyl-CoA dehydrogenase: OG774_01015, OG774_01030, OG774_02335, OG774_06180, OG774_15215, OG774_16570, OG774_23340, OG774_26305, OG774_28245.
26. Crotonoyl-CoA <=> (S)-3-Hydroxybutanoyl-CoA. (S)-3-Hydroxybutanoyl-CoA <=> Crotonoyl-CoA + H2O (R03026, EC 4.2.1.17). Catalysed by enoyl-CoA hydratase: OG774_11580, OG774_24190; 3-hydroxyacyl-CoA dehydrogenase / enoyl-CoA hydratase / 3-hydroxybutyryl-CoA epimerase: OG774_24305.
27. (S)-3-Hydroxybutanoyl-CoA <=> Acetoacetyl-CoA. (S)-3-Hydroxybutanoyl-CoA + NAD+ <=> Acetoacetyl-CoA + NADH + H+ (R01975, EC 1.1.1.35). Catalysed by 3-hydroxyacyl-CoA dehydrogenase / enoyl-CoA hydratase / 3-hydroxybutyryl-CoA epimerase: OG774_24305.
28. Acetoacetyl-CoA <=> Acetyl-CoA. 2 Acetyl-CoA <=> CoA + Acetoacetyl-CoA (R00238, EC 2.3.1.16, 2.3.1.9). Catalysed by acetyl-CoA C-acetyltransferase: OG774_13285, OG774_14875, OG774_16350, OG774_16495, OG774_24310, OG774_26715; acetyl-CoA acyltransferase: OG774_14245.

Reductive pentose phosphate cycle (Calvin cycle) (module M00165, complete in this genome)
1. CO2 + D-Ribulose 1,5-bisphosphate <=> 3-Phospho-D-glycerate. D-Ribulose 1,5-bisphosphate + CO2 + H2O <=> 2 3-Phospho-D-glycerate (R00024, EC 4.1.1.39). Catalysed by ribulose-bisphosphate carboxylase large chain: OG774_15410; ribulose-bisphosphate carboxylase small chain: OG774_15415.
2. 3-Phospho-D-glycerate <=> 3-Phospho-D-glyceroyl phosphate. ATP + 3-Phospho-D-glycerate <=> ADP + 3-Phospho-D-glyceroyl phosphate (R01512, EC 2.7.2.3). Catalysed by phosphoglycerate kinase: OG774_05745.
3. 3-Phospho-D-glyceroyl phosphate <=> D-Glyceraldehyde 3-phosphate. D-Glyceraldehyde 3-phosphate + Orthophosphate + NAD+ <=> 3-Phospho-D-glyceroyl phosphate + NADH + H+ (R01061, EC 1.2.1.12). Catalysed by glyceraldehyde 3-phosphate dehydrogenase (phosphorylating): gap (OG774_05750).
4. D-Glyceraldehyde 3-phosphate <=> Glycerone phosphate (R01015, EC 5.3.1.1). Catalysed by triosephosphate isomerase (TIM): tpiA (OG774_05740).
5. D-Glyceraldehyde 3-phosphate + Glycerone phosphate <=> D-Fructose 1,6-bisphosphate. D-Fructose 1,6-bisphosphate <=> Glycerone phosphate + D-Glyceraldehyde 3-phosphate (R01068, EC 4.1.2.13). Catalysed by fructose-bisphosphate aldolase, class I: OG774_01960, OG774_15430; fructose-bisphosphate aldolase, class II: fbaA (OG774_22090).
6. D-Fructose 1,6-bisphosphate <=> D-Fructose 6-phosphate. D-Fructose 1,6-bisphosphate + H2O <=> D-Fructose 6-phosphate + Orthophosphate (R00762, EC 3.1.3.11). Catalysed by fructose-1,6-bisphosphatase II: OG774_01955, OG774_01975, glpX (OG774_26830).
7. D-Fructose 6-phosphate + D-Glyceraldehyde 3-phosphate <=> D-Erythrose 4-phosphate + D-Xylulose 5-phosphate (R01067, EC 2.2.1.1). Catalysed by transketolase: tkt (OG774_01985), tkt (OG774_05665), OG774_20295, OG774_20300.
8. D-Erythrose 4-phosphate + Glycerone phosphate <=> Sedoheptulose 1,7-bisphosphate. Sedoheptulose 1,7-bisphosphate <=> Glycerone phosphate + D-Erythrose 4-phosphate (R01829, EC 4.1.2.13). Catalysed by fructose-bisphosphate aldolase, class I: OG774_01960, OG774_15430; fructose-bisphosphate aldolase, class II: fbaA.
9. From the product of step 7: D-Erythrose 4-phosphate + D-Fructose 6-phosphate <=> Sedoheptulose 7-phosphate + D-Glyceraldehyde 3-phosphate. Sedoheptulose 7-phosphate + D-Glyceraldehyde 3-phosphate <=> D-Erythrose 4-phosphate + D-Fructose 6-phosphate (R08575, EC 2.2.1.2). Catalysed by transaldolase: tal (OG774_05670).
10. From the product of step 8: Sedoheptulose 1,7-bisphosphate <=> Sedoheptulose 7-phosphate. Reaction R01845. No gene is listed for this step.
11. Sedoheptulose 7-phosphate + D-Glyceraldehyde 3-phosphate <=> D-Ribose 5-phosphate + D-Xylulose 5-phosphate (R01641, EC 2.2.1.1). Catalysed by transketolase: tkt, OG774_20295, OG774_20300.
12. D-Ribose 5-phosphate <=> D-Ribulose 5-phosphate (R01056, EC 5.3.1.6). Catalysed by ribose 5-phosphate isomerase B: OG774_00120, OG774_01950.
13. From the product of step 11: D-Xylulose 5-phosphate <=> D-Ribulose 5-phosphate. D-Ribulose 5-phosphate <=> D-Xylulose 5-phosphate (R01529, EC 5.1.3.1). Catalysed by ribulose-phosphate 3-epimerase: rpe (OG774_01945), rpe (OG774_05850).
14. D-Ribulose 5-phosphate <=> D-Ribulose 1,5-bisphosphate. ATP + D-Ribulose 5-phosphate <=> ADP + D-Ribulose 1,5-bisphosphate (R01523, EC 2.7.1.19). Catalysed by phosphoribulokinase: OG774_15395.

Pentose phosphate pathway (Pentose phosphate cycle) (module M00004, complete in this genome)
1. beta-D-Glucose 6-phosphate <=> D-Glucono-1,5-lactone 6-phosphate. beta-D-Glucose 6-phosphate + NADP+ <=> D-Glucono-1,5-lactone 6-phosphate + NADPH + H+ (R02736, EC 1.1.1.363, 1.1.1.49). Catalysed by glucose-6-phosphate 1-dehydrogenase: OG774_02535, zwf (OG774_05680), zwf (OG774_27990). Alternatively: beta-D-Glucose 6-phosphate + NAD+ <=> D-Glucono-1,5-lactone 6-phosphate + NADH + H+ (R10907, EC 1.1.1.363). Catalysed by glucose-6-phosphate 1-dehydrogenase: OG774_02535, zwf.
2. D-Glucono-1,5-lactone 6-phosphate <=> 6-Phospho-D-gluconate. D-Glucono-1,5-lactone 6-phosphate + H2O <=> 6-Phospho-D-gluconate (R02035, EC 3.1.1.31). Catalysed by 6-phosphogluconolactonase: pgl (OG774_05690).
3. 6-Phospho-D-gluconate <=> D-Ribulose 5-phosphate. 6-Phospho-D-gluconate + NADP+ <=> D-Ribulose 5-phosphate + CO2 + NADPH + H+ (R01528, EC 1.1.1.44). Catalysed by 6-phosphogluconate dehydrogenase: gndA (OG774_06420), gnd (OG774_20595). Alternatively: 6-Phospho-D-gluconate + NAD+ <=> D-Ribulose 5-phosphate + CO2 + NADH + H+ (R10221, EC 1.1.1.343). Catalysed by 6-phosphogluconate dehydrogenase: gndA, gnd.
4. D-Ribulose 5-phosphate <=> D-Xylulose 5-phosphate. Reaction R01529 (rpe), as in step 13 of module M00165.
5. From the product of step 3: D-Ribulose 5-phosphate <=> D-Ribose 5-phosphate. Reaction R01056 (OG774_00120, OG774_01950), as in step 12 of module M00165.
6. D-Ribose 5-phosphate + D-Xylulose 5-phosphate <=> Sedoheptulose 7-phosphate + D-Glyceraldehyde 3-phosphate. Reaction R01641 (tkt, OG774_20295, OG774_20300), as in step 11 of module M00165.
7. Sedoheptulose 7-phosphate + D-Glyceraldehyde 3-phosphate <=> D-Erythrose 4-phosphate + D-Fructose 6-phosphate. Reaction R08575 (tal), as in step 9 of module M00165.
8. D-Erythrose 4-phosphate + D-Xylulose 5-phosphate <=> D-Fructose 6-phosphate + D-Glyceraldehyde 3-phosphate. Reaction R01067 (tkt, OG774_20295, OG774_20300), as in step 7 of module M00165.
9. D-Fructose 6-phosphate <=> alpha-D-Glucose 6-phosphate. alpha-D-Glucose 6-phosphate <=> D-Fructose 6-phosphate (R13199, EC 5.3.1.9). Catalysed by glucose-6-phosphate isomerase: OG774_05675.
10. alpha-D-Glucose 6-phosphate <=> beta-D-Glucose 6-phosphate (R02739, EC 5.3.1.9). Catalysed by glucose-6-phosphate isomerase: OG774_05675.

Valine/isoleucine biosynthesis, pyruvate => valine / 2-oxobutanoate => isoleucine (module M00019, complete in this genome)
1. Pyruvate <=> (S)-2-Acetolactate. (S)-2-Acetolactate + CO2 <=> 2 Pyruvate (R00226, EC 2.2.1.6). Catalysed by acetolactate synthase I/II/III large subunit: OG774_11205, OG774_27925, OG774_28165, OG774_28680; acetolactate synthase I/III small subunit: ilvN (OG774_11200).
2. (S)-2-Acetolactate <=> 3-Hydroxy-3-methyl-2-oxobutanoic acid (R05071, EC 1.1.1.86). Catalysed by ketol-acid reductoisomerase: ilvC (OG774_11195).
3. 3-Hydroxy-3-methyl-2-oxobutanoic acid => (R)-2,3-Dihydroxy-3-methylbutanoate. (R)-2,3-Dihydroxy-3-methylbutanoate + NADP+ <=> 3-Hydroxy-3-methyl-2-oxobutanoic acid + NADPH + H+ (R04440, EC 1.1.1.86). Catalysed by ketol-acid reductoisomerase: ilvC.
* Alternative to steps 2-3: (S)-2-Acetolactate => (R)-2,3-Dihydroxy-3-methylbutanoate. (R)-2,3-Dihydroxy-3-methylbutanoate + NADP+ <=> (S)-2-Acetolactate + NADPH + H+ (R04439, EC 1.1.1.86). Catalysed by ketol-acid reductoisomerase: ilvC.
4. (R)-2,3-Dihydroxy-3-methylbutanoate <=> 3-Methyl-2-oxobutanoic acid. (R)-2,3-Dihydroxy-3-methylbutanoate <=> 3-Methyl-2-oxobutanoic acid + H2O (R04441, EC 4.2.1.9). Catalysed by dihydroxy-acid dehydratase: ilvD (OG774_11220), ilvD (OG774_17540).
5. 3-Methyl-2-oxobutanoic acid <=> L-Valine. L-Valine + 2-Oxoglutarate <=> 3-Methyl-2-oxobutanoic acid + L-Glutamate (R01214, EC 2.6.1.42). Catalysed by branched-chain amino acid aminotransferase: OG774_02925.
6. New starting compound: 2-Oxobutanoate <=> (S)-2-Aceto-2-hydroxybutanoate. Pyruvate + 2-Oxobutanoate <=> (S)-2-Aceto-2-hydroxybutanoate + CO2 (R08648, EC 2.2.1.6). Catalysed by acetolactate synthase I/II/III large subunit: OG774_11205, OG774_27925, OG774_28165, OG774_28680; acetolactate synthase I/III small subunit: ilvN.
7. (S)-2-Aceto-2-hydroxybutanoate <=> (R)-3-Hydroxy-3-methyl-2-oxopentanoate (R05069, EC 1.1.1.86). Catalysed by ketol-acid reductoisomerase: ilvC.
8. (R)-3-Hydroxy-3-methyl-2-oxopentanoate => (R)-2,3-Dihydroxy-3-methylpentanoate. (R)-2,3-Dihydroxy-3-methylpentanoate + NADP+ <=> (R)-3-Hydroxy-3-methyl-2-oxopentanoate + NADPH + H+ (R05068, EC 1.1.1.86). Catalysed by ketol-acid reductoisomerase: ilvC.
9. (R)-2,3-Dihydroxy-3-methylpentanoate <=> (S)-3-Methyl-2-oxopentanoic acid. (R)-2,3-Dihydroxy-3-methylpentanoate <=> (S)-3-Methyl-2-oxopentanoic acid + H2O (R05070, EC 4.2.1.9). Catalysed by dihydroxy-acid dehydratase: ilvD.
10. (S)-3-Methyl-2-oxopentanoic acid <=> L-Isoleucine. L-Isoleucine + 2-Oxoglutarate <=> (S)-3-Methyl-2-oxopentanoic acid + L-Glutamate (R02199, EC 2.6.1.42). Catalysed by branched-chain amino acid aminotransferase: OG774_02925.

De novo purine biosynthesis, PRPP + glutamine => IMP (module M00048, complete in this genome)
1. 5-Phospho-alpha-D-ribose 1-diphosphate + L-Glutamine <=> 5-Phosphoribosylamine. 5-Phosphoribosylamine + Diphosphate + L-Glutamate <=> L-Glutamine + 5-Phospho-alpha-D-ribose 1-diphosphate + H2O (R01072, EC 2.4.2.14). Catalysed by amidophosphoribosyltransferase: purF (OG774_22250).
2. 5-Phosphoribosylamine <=> 5'-Phosphoribosylglycinamide. ATP + 5-Phosphoribosylamine + Glycine <=> ADP + Orthophosphate + 5'-Phosphoribosylglycinamide (R04144, EC 6.3.4.13). Catalysed by phosphoribosylamine---glycine ligase: purD (OG774_22135).
3. 5'-Phosphoribosylglycinamide <=> 5'-Phosphoribosyl-N-formylglycinamide. 10-Formyltetrahydrofolate + 5'-Phosphoribosylglycinamide <=> Tetrahydrofolate + 5'-Phosphoribosyl-N-formylglycinamide (R04325, EC 2.1.2.2). Catalysed by phosphoribosylglycinamide formyltransferase 1: purN (OG774_25165).
4. 5'-Phosphoribosyl-N-formylglycinamide <=> 2-(Formamido)-N1-(5'-phosphoribosyl)acetamidine. ATP + 5'-Phosphoribosyl-N-formylglycinamide + L-Glutamine + H2O <=> ADP + Orthophosphate + 2-(Formamido)-N1-(5'-phosphoribosyl)acetamidine + L-Glutamate (R04463, EC 6.3.5.3). Catalysed by phosphoribosylformylglycinamidine synthase subunit PurS: purS (OG774_22210); phosphoribosylformylglycinamidine synthase subunit PurQ / glutaminase: purQ (OG774_22215); phosphoribosylformylglycinamidine synthase subunit PurL: purL (OG774_22225).
5. 2-(Formamido)-N1-(5'-phosphoribosyl)acetamidine <=> Aminoimidazole ribotide. ATP + 2-(Formamido)-N1-(5'-phosphoribosyl)acetamidine <=> ADP + Orthophosphate + Aminoimidazole ribotide (R04208, EC 6.3.3.1). Catalysed by phosphoribosylformylglycinamidine cyclo-ligase: purM (OG774_22255).
6. Aminoimidazole ribotide <=> 5-Carboxyamino-1-(5-phospho-D-ribosyl)imidazole. ATP + Aminoimidazole ribotide + HCO3- <=> ADP + Orthophosphate + 5-Carboxyamino-1-(5-phospho-D-ribosyl)imidazole (R07404, EC 6.3.4.18). Catalysed by 5-(carboxyamino)imidazole ribonucleotide synthase: OG774_12890.
7. 5-Carboxyamino-1-(5-phospho-D-ribosyl)imidazole <=> 1-(5-Phospho-D-ribosyl)-5-amino-4-imidazolecarboxylate (R07405, EC 5.4.99.18). Catalysed by 5-(carboxyamino)imidazole ribonucleotide mutase: purE (OG774_12885).
8. 1-(5-Phospho-D-ribosyl)-5-amino-4-imidazolecarboxylate <=> 1-(5'-Phosphoribosyl)-5-amino-4-(N-succinocarboxamide)-imidazole. ATP + 1-(5-Phospho-D-ribosyl)-5-amino-4-imidazolecarboxylate + L-Aspartate <=> ADP + Orthophosphate + 1-(5'-Phosphoribosyl)-5-amino-4-(N-succinocarboxamide)-imidazole (R04591, EC 6.3.2.6). Catalysed by phosphoribosylaminoimidazole-succinocarboxamide synthase: OG774_22195.
9. 1-(5'-Phosphoribosyl)-5-amino-4-(N-succinocarboxamide)-imidazole <=> 1-(5'-Phosphoribosyl)-5-amino-4-imidazolecarboxamide. 1-(5'-Phosphoribosyl)-5-amino-4-(N-succinocarboxamide)-imidazole <=> Fumarate + 1-(5'-Phosphoribosyl)-5-amino-4-imidazolecarboxamide (R04559, EC 4.3.2.2). Catalysed by adenylosuccinate lyase: purB (OG774_22190).
10. 1-(5'-Phosphoribosyl)-5-amino-4-imidazolecarboxamide <=> 1-(5'-Phosphoribosyl)-5-formamido-4-imidazolecarboxamide. 10-Formyltetrahydrofolate + 1-(5'-Phosphoribosyl)-5-amino-4-imidazolecarboxamide <=> Tetrahydrofolate + 1-(5'-Phosphoribosyl)-5-formamido-4-imidazolecarboxamide (R04560, EC 2.1.2.3). Catalysed by phosphoribosylaminoimidazolecarboxamide formyltransferase / IMP cyclohydrolase: purH (OG774_25170).
11. 1-(5'-Phosphoribosyl)-5-formamido-4-imidazolecarboxamide <=> IMP. IMP + H2O <=> 1-(5'-Phosphoribosyl)-5-formamido-4-imidazolecarboxamide (R01127, EC 3.5.4.10). Catalysed by phosphoribosylaminoimidazolecarboxamide formyltransferase / IMP cyclohydrolase: purH.

Histidine biosynthesis, PRPP => histidine (module M00026, complete in this genome)
1. 5-Phospho-alpha-D-ribose 1-diphosphate <=> 1-(5-Phospho-D-ribosyl)-ATP. 1-(5-Phospho-D-ribosyl)-ATP + Diphosphate <=> ATP + 5-Phospho-alpha-D-ribose 1-diphosphate (R01071, EC 2.4.2.17). Catalysed by ATP phosphoribosyltransferase: hisG (OG774_05050).
2. 1-(5-Phospho-D-ribosyl)-ATP <=> Phosphoribosyl-AMP. 1-(5-Phospho-D-ribosyl)-ATP + H2O <=> Phosphoribosyl-AMP + Diphosphate (R04035, EC 3.6.1.31). Catalysed by phosphoribosyl-ATP pyrophosphohydrolase: OG774_05055.
3. Phosphoribosyl-AMP <=> 5-(5-Phospho-D-ribosylaminoformimino)-1-(5-phosphoribosyl)-imidazole-4-carboxamide. Phosphoribosyl-AMP + H2O <=> 5-(5-Phospho-D-ribosylaminoformimino)-1-(5-phosphoribosyl)-imidazole-4-carboxamide (R04037, EC 3.5.4.19). Catalysed by phosphoribosyl-AMP cyclohydrolase: hisI (OG774_06340).
4. 5-(5-Phospho-D-ribosylaminoformimino)-1-(5-phosphoribosyl)-imidazole-4-carboxamide <=> N-(5'-Phospho-D-1'-ribulosylformimino)-5-amino-1-(5''-phospho-D-ribosyl)-4-imidazolecarboxamide (R04640, EC 5.3.1.16). Catalysed by phosphoribosyl isomerase A: priA (OG774_06350).
5. N-(5'-Phospho-D-1'-ribulosylformimino)-5-amino-1-(5''-phospho-D-ribosyl)-4-imidazolecarboxamide <=> D-erythro-1-(Imidazol-4-yl)glycerol 3-phosphate. N-(5'-Phospho-D-1'-ribulosylformimino)-5-amino-1-(5''-phospho-D-ribosyl)-4-imidazolecarboxamide + L-Glutamine <=> D-erythro-1-(Imidazol-4-yl)glycerol 3-phosphate + 1-(5'-Phosphoribosyl)-5-amino-4-imidazolecarboxamide + L-Glutamate (R04558, EC 4.3.2.10). Catalysed by imidazole glycerol-phosphate synthase subunit HisF: hisF (OG774_06345); imidazole glycerol-phosphate synthase subunit HisH: hisH (OG774_06370).
6. D-erythro-1-(Imidazol-4-yl)glycerol 3-phosphate <=> 3-(Imidazol-4-yl)-2-oxopropyl phosphate. D-erythro-1-(Imidazol-4-yl)glycerol 3-phosphate <=> 3-(Imidazol-4-yl)-2-oxopropyl phosphate + H2O (R03457, EC 4.2.1.19). Catalysed by imidazoleglycerol-phosphate dehydratase: hisB (OG774_06385).
7. 3-(Imidazol-4-yl)-2-oxopropyl phosphate <=> L-Histidinol phosphate. L-Histidinol phosphate + 2-Oxoglutarate <=> 3-(Imidazol-4-yl)-2-oxopropyl phosphate + L-Glutamate (R03243, EC 2.6.1.9). Catalysed by histidinol-phosphate aminotransferase: OG774_06405, cobC (OG774_18970), hisC (OG774_19135).
8. L-Histidinol phosphate <=> L-Histidinol. L-Histidinol phosphate + H2O <=> L-Histidinol + Orthophosphate (R03013, EC 3.1.3.15). Catalysed by histidinol-phosphatase: hisN (OG774_12925).
9. L-Histidinol <=> L-Histidinal. L-Histidinol + NAD+ <=> L-Histidinal + NADH + H+ (R03012, EC 1.1.1.23). Catalysed by histidinol dehydrogenase: hisD (OG774_06410).
10. L-Histidinal <=> L-Histidine. L-Histidinal + H2O + NAD+ <=> L-Histidine + NADH + H+ (R01163, EC 1.1.1.23). Catalysed by histidinol dehydrogenase: hisD.

Glycolysis (Embden-Meyerhof pathway), glucose => pyruvate (module M00001, complete in this genome)
1. alpha-D-Glucose <=> alpha-D-Glucose 6-phosphate. ATP + alpha-D-Glucose <=> ADP + alpha-D-Glucose 6-phosphate (R01786, EC 2.7.1.2). Catalysed by glucokinase: OG774_03070, OG774_08685.
2. alpha-D-Glucose 6-phosphate <=> D-Fructose 6-phosphate. Reaction R13199 (OG774_05675), as in step 9 of module M00004.
3. D-Fructose 6-phosphate <=> D-Fructose 1,6-bisphosphate. ATP + D-Fructose 6-phosphate <=> ADP + D-Fructose 1,6-bisphosphate (R00756, EC 2.7.1.11). Catalysed by 6-phosphofructokinase 1: OG774_01980, OG774_09020; ATP-dependent phosphofructokinase / diphosphate-dependent phosphofructokinase: OG774_07280.
4. D-Fructose 1,6-bisphosphate <=> Glycerone phosphate + D-Glyceraldehyde 3-phosphate. Reaction R01068 (OG774_01960, OG774_15430, fbaA), as in step 5 of module M00165.
5. Glycerone phosphate <=> D-Glyceraldehyde 3-phosphate. Reaction R01015 (tpiA), as in step 4 of module M00165.
6. D-Glyceraldehyde 3-phosphate <=> 3-Phospho-D-glyceroyl phosphate. Reaction R01061 (gap), as in step 3 of module M00165.
7. 3-Phospho-D-glyceroyl phosphate <=> 3-Phospho-D-glycerate. Reaction R01512 (OG774_05745), as in step 2 of module M00165.
8. 3-Phospho-D-glycerate <=> 2-Phospho-D-glycerate. 2-Phospho-D-glycerate <=> 3-Phospho-D-glycerate (R01518, EC 5.4.2.11, 5.4.2.12). Catalysed by 2,3-bisphosphoglycerate-dependent phosphoglycerate mutase: OG774_23830; 2,3-bisphosphoglycerate-independent phosphoglycerate mutase: OG774_07560.
9. 2-Phospho-D-glycerate <=> Phosphoenolpyruvate. 2-Phospho-D-glycerate <=> Phosphoenolpyruvate + H2O (R00658, EC 4.2.1.11). Catalysed by enolase 1/2/3: eno (OG774_26655).
10. Phosphoenolpyruvate <=> Pyruvate. ATP + Pyruvate <=> ADP + Phosphoenolpyruvate (R00200, EC 2.7.1.40). Catalysed by pyruvate kinase: pyk (OG774_08485).

Lysine biosynthesis, succinyl-DAP pathway, aspartate => lysine (module M00016, complete in this genome)
1. L-Aspartate <=> 4-Phospho-L-aspartate. ATP + L-Aspartate <=> ADP + 4-Phospho-L-aspartate (R00480, EC 2.7.2.4). Catalysed by aspartate kinase: OG774_18715.
2. 4-Phospho-L-aspartate <=> L-Aspartate 4-semialdehyde. L-Aspartate 4-semialdehyde + Orthophosphate + NADP+ <=> 4-Phospho-L-aspartate + NADPH + H+ (R02291, EC 1.2.1.11). Catalysed by aspartate-semialdehyde dehydrogenase: OG774_18710.
3. L-Aspartate 4-semialdehyde <=> (2S,4S)-4-Hydroxy-2,3,4,5-tetrahydrodipicolinate. L-Aspartate 4-semialdehyde + Pyruvate <=> (2S,4S)-4-Hydroxy-2,3,4,5-tetrahydrodipicolinate + H2O (R10147, EC 4.3.3.7). Catalysed by 4-hydroxy-tetrahydrodipicolinate synthase: dapA (OG774_03310), OG774_28705.
4. (2S,4S)-4-Hydroxy-2,3,4,5-tetrahydrodipicolinate <=> 2,3,4,5-Tetrahydrodipicolinate. 2,3,4,5-Tetrahydrodipicolinate + NAD+ + H2O <=> (2S,4S)-4-Hydroxy-2,3,4,5-tetrahydrodipicolinate + NADH + H+ (R04198, EC 1.17.1.8). Catalysed by 4-hydroxy-tetrahydrodipicolinate reductase: dapB (OG774_10260). Alternatively: 2,3,4,5-Tetrahydrodipicolinate + NADP+ + H2O <=> (2S,4S)-4-Hydroxy-2,3,4,5-tetrahydrodipicolinate + NADPH + H+ (R04199, EC 1.17.1.8). Catalysed by 4-hydroxy-tetrahydrodipicolinate reductase: dapB.
5. 2,3,4,5-Tetrahydrodipicolinate <=> N-Succinyl-2-L-amino-6-oxoheptanedioate. Succinyl-CoA + 2,3,4,5-Tetrahydrodipicolinate + H2O <=> CoA + N-Succinyl-2-L-amino-6-oxoheptanedioate (R04365, EC 2.3.1.117). Catalysed by 2,3,4,5-tetrahydropyridine-2,6-dicarboxylate N-succinyltransferase: dapD (OG774_27095).
6. N-Succinyl-2-L-amino-6-oxoheptanedioate <=> N-Succinyl-LL-2,6-diaminoheptanedioate. N-Succinyl-LL-2,6-diaminoheptanedioate + 2-Oxoglutarate <=> N-Succinyl-2-L-amino-6-oxoheptanedioate + L-Glutamate (R04475, EC 2.6.1.17). Catalysed by acetylornithine/N-succinyldiaminopimelate aminotransferase: OG774_03615; N-succinyldiaminopimelate aminotransferase: OG774_25025.
7. N-Succinyl-LL-2,6-diaminoheptanedioate <=> LL-2,6-Diaminoheptanedioate. N-Succinyl-LL-2,6-diaminoheptanedioate + H2O <=> Succinate + LL-2,6-Diaminoheptanedioate (R02734, EC 3.5.1.18). Catalysed by succinyl-diaminopimelate desuccinylase: OG774_03410, dapE (OG774_27105).
8. LL-2,6-Diaminoheptanedioate <=> meso-2,6-Diaminoheptanedioate (R02735, EC 5.1.1.7). Catalysed by diaminopimelate epimerase: dapF (OG774_09850).
9. meso-2,6-Diaminoheptanedioate <=> L-Lysine. meso-2,6-Diaminoheptanedioate <=> L-Lysine + CO2 (R00451, EC 4.1.1.20). Catalysed by diaminopimelate decarboxylase: lysA (OG774_12045).

Gluconeogenesis, oxaloacetate => fructose-6P (module M00003, complete in this genome)
1. Oxaloacetate <=> Phosphoenolpyruvate. GTP + Oxaloacetate <=> GDP + Phosphoenolpyruvate + CO2 (R00431, EC 4.1.1.32). Catalysed by phosphoenolpyruvate carboxykinase (GTP): OG774_21750. Alternatively: ITP + Oxaloacetate <=> IDP + Phosphoenolpyruvate + CO2 (R00726, EC 4.1.1.32). Catalysed by phosphoenolpyruvate carboxykinase (GTP): OG774_21750.
2. Phosphoenolpyruvate <=> 2-Phospho-D-glycerate. Reaction R00658 (eno), as in step 9 of module M00001.
3. 2-Phospho-D-glycerate <=> 3-Phospho-D-glycerate. Reaction R01518 (OG774_23830, OG774_07560), as in step 8 of module M00001.
4. 3-Phospho-D-glycerate <=> 3-Phospho-D-glyceroyl phosphate. Reaction R01512 (OG774_05745), as in step 2 of module M00165.
5. 3-Phospho-D-glyceroyl phosphate <=> D-Glyceraldehyde 3-phosphate. Reaction R01061 (gap), as in step 3 of module M00165.
6. D-Glyceraldehyde 3-phosphate <=> Glycerone phosphate. Reaction R01015 (tpiA), as in step 4 of module M00165.
7. Glycerone phosphate + D-Glyceraldehyde 3-phosphate <=> D-Fructose 1,6-bisphosphate. Reaction R01068 (OG774_01960, OG774_15430, fbaA), as in step 5 of module M00165.
8. D-Fructose 1,6-bisphosphate <=> D-Fructose 6-phosphate. Reaction R00762 (OG774_01955, OG774_01975, glpX), as in step 6 of module M00165.

C5 isoprenoid biosynthesis, non-mevalonate pathway (module M00096, complete in this genome)
1. D-Glyceraldehyde 3-phosphate + Pyruvate <=> 1-Deoxy-D-xylulose 5-phosphate. Pyruvate + D-Glyceraldehyde 3-phosphate <=> 1-Deoxy-D-xylulose 5-phosphate + CO2 (R05636, EC 2.2.1.7). Catalysed by 1-deoxy-D-xylulose-5-phosphate synthase: dxs (OG774_09460).
